alpha-Linolenic acid metabolism in Ralstonia pickettii (strain 12J)
Subsystem of Path2Models BMID000000141919, a genome-scale metabolic model of Ralstonia pickettii (strain 12J). It holds 9 reactions and 22 genes.
The model assigns no subsystems; reactions are grouped by the KEGG pathway of their KEGG reaction, so a group may be only a fragment of its pathway. Arrows are two-way because the pipeline did not curate directions.

- CoA + OPC4-3-ketoacyl-CoA ⇌ acetyl-CoA(4-) + jasmonoyl-CoA in the intracellular. R07899 (EC 2.3.1.16), encoded by Rpic_0350 or Rpic_2457 or MetaCyc_GH94_350_MONOMER or MetaCyc_GH94_415_MONOMER or MetaCyc_GH94_1463_MONOMER or MetaCyc_GH94_2494_MONOMER or MetaCyc_GH94_4991_MONOMER.
- CoA + OPC6-3-ketoacyl-CoA ⇌ acetyl-CoA(4-) + OPC4-CoA in the intracellular. R07895 (EC 2.3.1.16), encoded by Rpic_0350 or Rpic_2457 or MetaCyc_GH94_350_MONOMER or MetaCyc_GH94_415_MONOMER or MetaCyc_GH94_1463_MONOMER or MetaCyc_GH94_2494_MONOMER or MetaCyc_GH94_4991_MONOMER.
- CoA + OPC8-3-ketoacyl-CoA ⇌ acetyl-CoA(4-) + OPC6-CoA in the intracellular. R07891 (EC 2.3.1.16), encoded by Rpic_0350 or Rpic_2457 or MetaCyc_GH94_350_MONOMER or MetaCyc_GH94_415_MONOMER or MetaCyc_GH94_1463_MONOMER or MetaCyc_GH94_2494_MONOMER or MetaCyc_GH94_4991_MONOMER.
- H(+) + NADH(2-) + OPC8-3-ketoacyl-CoA ⇌ OPC8-3-hydroxyacyl-CoA + NAD(+) in the intracellular. R07890 (EC 1.1.1.211, 1.1.1.35), encoded by MetaCyc_GH94_4992_MONOMER.
- H2O + OPC8-trans-2-enoyl-CoA ⇌ OPC8-3-hydroxyacyl-CoA in the intracellular. R07889 (EC 4.2.1.17, 4.2.1.74), encoded by MetaCyc_GH94_3893_MONOMER or MetaCyc_GH94_3943_MONOMER or MetaCyc_GH94_4035_MONOMER or MetaCyc_GH94_4036_MONOMER or MetaCyc_GH94_4539_MONOMER or MetaCyc_GH94_4770_MONOMER or MetaCyc_GH94_101_MONOMER or MetaCyc_GH94_117_MONOMER or MetaCyc_GH94_158_MONOMER or MetaCyc_GH94_352_MONOMER or MetaCyc_GH94_2199_MONOMER or MetaCyc_GH94_2665_MONOMER or MetaCyc_GH94_3159_MONOMER or MetaCyc_GH94_3160_MONOMER.
- H(+) + NADH(2-) + OPC6-3-ketoacyl-CoA ⇌ OPC6-3-hydroxyacyl-CoA + NAD(+) in the intracellular. R07894 (EC 1.1.1.211, 1.1.1.35), encoded by MetaCyc_GH94_4992_MONOMER.
- H2O + OPC6-trans-2-enoyl-CoA ⇌ OPC6-3-hydroxyacyl-CoA in the intracellular. R07893 (EC 4.2.1.17, 4.2.1.74), encoded by MetaCyc_GH94_3893_MONOMER or MetaCyc_GH94_3943_MONOMER or MetaCyc_GH94_4035_MONOMER or MetaCyc_GH94_4036_MONOMER or MetaCyc_GH94_4539_MONOMER or MetaCyc_GH94_4770_MONOMER or MetaCyc_GH94_101_MONOMER or MetaCyc_GH94_117_MONOMER or MetaCyc_GH94_158_MONOMER or MetaCyc_GH94_352_MONOMER or MetaCyc_GH94_2199_MONOMER or MetaCyc_GH94_2665_MONOMER or MetaCyc_GH94_3159_MONOMER or MetaCyc_GH94_3160_MONOMER.
- H(+) + NADH(2-) + OPC4-3-ketoacyl-CoA ⇌ OPC4-3-hydroxyacyl-CoA + NAD(+) in the intracellular. R07898 (EC 1.1.1.211, 1.1.1.35), encoded by MetaCyc_GH94_4992_MONOMER.
- H2O + OPC4-trans-2-enoyl-CoA ⇌ OPC4-3-hydroxyacyl-CoA in the intracellular. R07897 (EC 4.2.1.17, 4.2.1.74), encoded by MetaCyc_GH94_3893_MONOMER or MetaCyc_GH94_3943_MONOMER or MetaCyc_GH94_4035_MONOMER or MetaCyc_GH94_4036_MONOMER or MetaCyc_GH94_4539_MONOMER or MetaCyc_GH94_4770_MONOMER or MetaCyc_GH94_101_MONOMER or MetaCyc_GH94_117_MONOMER or MetaCyc_GH94_158_MONOMER or MetaCyc_GH94_352_MONOMER or MetaCyc_GH94_2199_MONOMER or MetaCyc_GH94_2665_MONOMER or MetaCyc_GH94_3159_MONOMER or MetaCyc_GH94_3160_MONOMER.

Genes: Rpic_0350, Rpic_2457, MetaCyc_GH94_350_MONOMER, MetaCyc_GH94_415_MONOMER, MetaCyc_GH94_1463_MONOMER, MetaCyc_GH94_2494_MONOMER, MetaCyc_GH94_4991_MONOMER, MetaCyc_GH94_4992_MONOMER, MetaCyc_GH94_3893_MONOMER, MetaCyc_GH94_3943_MONOMER, MetaCyc_GH94_4035_MONOMER, MetaCyc_GH94_4036_MONOMER, MetaCyc_GH94_4539_MONOMER, MetaCyc_GH94_4770_MONOMER, MetaCyc_GH94_101_MONOMER, MetaCyc_GH94_117_MONOMER, MetaCyc_GH94_158_MONOMER, MetaCyc_GH94_352_MONOMER, MetaCyc_GH94_2199_MONOMER, MetaCyc_GH94_2665_MONOMER, MetaCyc_GH94_3159_MONOMER, MetaCyc_GH94_3160_MONOMER